Brevinemataceae_MAG_02_testmultiplegenomes (TheMEMOLab/SalmonMicrobialGenomeAtlas_SMGA): Ubiquinone and other terpenoid-quinone biosynthesis
Organism: an organism or community that the file does not name
15 reactions.

- 2-Demethylmenaquinone 8 + S-Adenosyl-L-methionine => S-Adenosyl-L-homocysteine + H+ + Menaquinone 8 in the cytosol. S-adenosylmethione:2-demthylmenaquinone methyltransferase (menaquinone 8), no gene assigned.
- 4-hydroxybenzoate + all-trans-Octaprenyl diphosphate => 3-Octaprenyl-4-hydroxybenzoate + Diphosphate in the cytosol. Hydroxybenzoate octaprenyltransferase (EC 2.5.1.39), no gene assigned.
- 3-Octaprenyl-4-hydroxybenzoate + H+ => 2-Octaprenylphenol + CO2 in the cytosol. Octaprenyl-hydroxybenzoate decarboxylase (EC 4.1.1.98), no gene assigned.
- 2-Octaprenylphenol + 2 ATP + 3 H2O + NAD+ => 2-Octaprenyl-6-hydroxyphenol + 2 ADP + 3 H+ + NADH + 2 phosphate in the cytosol. 2-Octaprenylphenol hydroxylase (anaerobic), no gene assigned.
- 2-Octaprenyl-6-hydroxyphenol + S-Adenosyl-L-methionine => 2-Octaprenyl-6-methoxyphenol + S-Adenosyl-L-homocysteine + H+ in the cytosol. 2-octaprenyl-6-hydroxyphenol methylase (EC 2.1.1.222), no gene assigned.
- 2-Octaprenyl-6-methoxyphenol + 2 ATP + 3 H2O + NAD+ => 2-Octaprenyl-6-methoxy-1,4-benzoquinol + 2 ADP + 3 H+ + NADH + 2 phosphate in the cytosol. 2-octaprenyl-6-methoxyphenol hydroxylase (anaerobic), no gene assigned.
- 2-Octaprenyl-6-methoxy-1,4-benzoquinol + S-Adenosyl-L-methionine => 2-Octaprenyl-3-methyl-6-methoxy- 1,4-benzoquinol + S-Adenosyl-L-homocysteine + H+ in the cytosol. 2-Octaprenyl-6-methoxy-benzoquinol methylase (EC 2.1.1.201), no gene assigned.
- 2-Octaprenyl-3-methyl-6-methoxy- 1,4-benzoquinol + 2 ATP + 3 H2O + NAD+ => 2-Octaprenyl-3-methyl-5-hydroxy-6-methoxy-1,4-benzoquinol + 2 ADP + 3 H+ + NADH + 2 phosphate in the cytosol. 2-Octaprenyl-3-methyl-6-methoxy-1,4-benzoquinol hydroxylase (anaerobic), no gene assigned.
- 2-Octaprenyl-3-methyl-5-hydroxy-6-methoxy-1,4-benzoquinol + S-Adenosyl-L-methionine => S-Adenosyl-L-homocysteine + H+ + Ubiquinol-8 in the cytosol. 3-Dimethylubiquinonol 3-methyltransferase (EC 2.1.1.64), no gene assigned.
- chorismate <=> Isochorismate in the cytosol. isochorismate synthase (EC 5.4.4.2), no gene assigned.
- 2-Oxoglutarate + H+ + Isochorismate <=> 2-Succinyl-6-hydroxy-2,4-cyclohexadiene-1-carboxylate + CO2 + Pyruvate in the cytosol. 2 succinyl 6 hydroxy 2 4 cyclohexadiene 1 carboxylate synthase, no gene assigned.
- 2-Succinyl-6-hydroxy-2,4-cyclohexadiene-1-carboxylate => H2O + o-Succinylbenzoate in the cytosol. O-succinylbenzoate-CoA synthase (EC 4.2.1.113), no gene assigned.
- ATP + CoA + o-Succinylbenzoate => AMP + Diphosphate + O-Succinylbenzoyl-CoA in the cytosol. o-succinylbenzoate-CoA ligase (EC 6.2.1.26), no gene assigned.
- O-Succinylbenzoyl-CoA => CoA + 1,4-Dihydroxy-2-naphthoate in the cytosol. naphthoate synthase (EC 4.1.3.36), no gene assigned.
- 1,4-Dihydroxy-2-naphthoate + H+ + all-trans-Octaprenyl diphosphate => 2-Demethylmenaquinol 8 + CO2 + Diphosphate in the cytosol. 1,4-dihydroxy-2-naphthoate octaprenyltransferase (EC 2.5.1.74), no gene assigned.